One subsystem of A3R12 (sirno/niche_expansion_data), a genome-scale metabolic model of an organism or community that the file does not name: 102 reactions and 80 genes.
The model file names no subsystems; reactions are grouped by the subsystem or pathway that their identifiers have in BiGG, VMH, KEGG or MetaCyc, so a group may be only a fragment of its pathway.

- AMP + ATP <=> 2 ADP in the cytosol. Adenylate kinase (EC 2.7.4.3), encoded by SEED_fig_6666666_304701_peg_1862.
- AMP + GTP <=> ADP + GDP in the cytosol. Adentylate kinase (GTP) (EC 2.7.4.4), encoded by SEED_fig_6666666_304701_peg_1862.
- ATP => CAMP + Diphosphate in the cytosol. Adenylate cyclase (EC 4.6.1.1), encoded by SEED_fig_6666666_304701_peg_1938 or SEED_fig_6666666_304701_peg_3795 or SEED_fig_6666666_304701_peg_771.
- CAMP + H2O => AMP + H+ in the cytosol. 3',5'-cyclic-nucleotide phosphodiesterase (EC 3.1.4.53), encoded by SEED_fig_6666666_304701_peg_1107 or SEED_fig_6666666_304701_peg_3598 or SEED_fig_6666666_304701_peg_905.
- ADPribose + H2O => AMP + 2 H+ + Alpha-D-Ribose 5-phosphate in the cytosol. ADPribose diphosphatase (EC 3.6.1.13), encoded by SEED_fig_6666666_304701_peg_1301 or SEED_fig_6666666_304701_peg_1432 or SEED_fig_6666666_304701_peg_1600 or SEED_fig_6666666_304701_peg_1926 or SEED_fig_6666666_304701_peg_205 or SEED_fig_6666666_304701_peg_311.
- Adenine + 5-Phospho-alpha-D-ribose 1-diphosphate => AMP + Diphosphate in the cytosol. Adenine phosphoribosyltransferase (EC 2.4.2.8), encoded by SEED_fig_6666666_304701_peg_1844.
- 2 ATP + H+ => P1,P4-Bis(5'-adenosyl) tetraphosphate + Diphosphate in the cytosol. Ap4A synthetase (EC 2.7.7), encoded by SEED_fig_6666666_304701_peg_1555.
- P1,P4-Bis(5'-adenosyl) tetraphosphate + H2O => 2 ADP + 2 H+ in the cytosol. Ap4A hydrolase (EC 3.6.1.41), encoded by SEED_fig_6666666_304701_peg_32.
- ATP + H+ + H2O => ITP + Ammonium in the cytosol. ATP amine hydrolysis (spontaneous) (EC 3.5.4.18), spontaneous (no gene).
- AMP + ITP <=> ADP + IDP in the cytosol. Adentylate kinase (ITP), encoded by SEED_fig_6666666_304701_peg_1862.
- H2O + ITP => H+ + IDP + Phosphate in the cytosol. Nucleoside-triphosphatase (ITP) (EC 3.6.1.5), encoded by SEED_fig_6666666_304701_peg_4221 or SEED_fig_6666666_304701_peg_688.
- H2O + ITP => H+ + IMP + Diphosphate in the cytosol. Nucleoside triphosphate pyrophosphorylase (itp) (EC 3.6.1.8), encoded by SEED_fig_6666666_304701_peg_2769.
- H2O + IMP => Inosine + Phosphate in the cytosol. 5'-nucleotidase (IMP) (EC 3.1.3.5), encoded by SEED_fig_6666666_304701_peg_645.
- ATP + Inosine => ADP + H+ + IMP in the cytosol. Insosine kinase (EC 2.7.1.73), no gene assigned.
- Cytosine + H+ + H2O => Ammonium + Uracil in the cytosol. Cytosine deaminase (EC 3.5.4.1), encoded by SEED_fig_6666666_304701_peg_4284 or SEED_fig_6666666_304701_peg_656.
- Deoxyuridine + Phosphate <=> 2-Deoxy-D-ribose 1-phosphate + Uracil in the cytosol. Deoxyuridine phosphorylase (EC 2.4.2.4), no gene assigned.
- Deoxyguanosine + Phosphate <=> 2-Deoxy-D-ribose 1-phosphate + Guanine in the cytosol. Purine-nucleoside phosphorylase (Deoxyguanosine) (EC 2.4.2.4), no gene assigned.
- Deoxyinosine + Phosphate <=> 2-Deoxy-D-ribose 1-phosphate + Hypoxanthine in the cytosol. Purine-nucleoside phosphorylase (Deoxyinosine) (EC 2.4.2.4), no gene assigned.
- H2O + Hypoxanthine + NAD+ => H+ + NADH + Xanthine in the cytosol. Hypoxanthine dehydrogenase (EC 1.17.1.4), encoded by SEED_fig_6666666_304701_peg_2150 or (SEED_fig_6666666_304701_peg_2152 and SEED_fig_6666666_304701_peg_2153) or (SEED_fig_6666666_304701_peg_2152 and SEED_fig_6666666_304701_peg_364) or (SEED_fig_6666666_304701_peg_3841 and SEED_fig_6666666_304701_peg_3842).
- H2O + NAD+ + Xanthine => H+ + NADH + Urate in the cytosol. Xanthine dehydrogenase (EC 1.17.1.4), encoded by SEED_fig_6666666_304701_peg_2150 or (SEED_fig_6666666_304701_peg_2152 and SEED_fig_6666666_304701_peg_2153) or (SEED_fig_6666666_304701_peg_2152 and SEED_fig_6666666_304701_peg_364) or (SEED_fig_6666666_304701_peg_3841 and SEED_fig_6666666_304701_peg_3842).
- Guanine + H+ + H2O => Ammonium + Xanthine in the cytosol. Guanine deaminase (EC 3.5.4.3), encoded by SEED_fig_6666666_304701_peg_3846.
- 5-Phospho-alpha-D-ribose 1-diphosphate + Uracil => Diphosphate + UMP in the cytosol. Uracil phosphoribosyltransferase (EC 2.4.2.9), encoded by SEED_fig_6666666_304701_peg_480.
- H2O + UMP => Phosphate + Uridine in the cytosol. 5'-nucleotidase (UMP) (EC 3.1.3.5), encoded by SEED_fig_6666666_304701_peg_645.
- GTP + Uridine => GDP + H+ + UMP in the cytosol. Uridine kinase (GTP:Uridine) (EC 2.7.1.48), encoded by SEED_fig_6666666_304701_peg_812.
- ATP + UMP <=> ADP + UDP in the cytosol. UMP kinase (EC 2.7.4.4), encoded by SEED_fig_6666666_304701_peg_2205 or SEED_fig_6666666_304701_peg_989.
- ATP + CMP <=> ADP + CDP in the cytosol. Cytidylate kinase (CMP) (EC 2.7.4.25), encoded by SEED_fig_6666666_304701_peg_2205.
- ATP + CDP <=> ADP + CTP in the cytosol. Nucleoside-diphosphate kinase (ATP:CDP) (EC 2.7.4.6), encoded by SEED_fig_6666666_304701_peg_1862 or SEED_fig_6666666_304701_peg_4299.
- CTP + H2O => CDP + H+ + Phosphate in the cytosol. Nucleoside-triphosphatase (CTP) (EC 3.6.1.5), encoded by SEED_fig_6666666_304701_peg_4221.
- CDP + Reduced thioredoxin => DCDP + H2O + Oxidized thioredoxin in the cytosol. Ribonucleoside-diphosphate reductase (CDP) (EC 1.17.4.1), encoded by SEED_fig_6666666_304701_peg_1374 or SEED_fig_6666666_304701_peg_3610 or (SEED_fig_6666666_304701_peg_2198 and SEED_fig_6666666_304701_peg_2199) or (SEED_fig_6666666_304701_peg_1374 and SEED_fig_6666666_304701_peg_2198 and SEED_fig_6666666_304701_peg_2199) or (SEED_fig_6666666_304701_peg_1592 and SEED_fig_6666666_304701_peg_2198 and SEED_fig_6666666_304701_peg_2199) or (SEED_fig_6666666_304701_peg_2198 and SEED_fig_6666666_304701_peg_2199 and SEED_fig_6666666_304701_peg_3894).
- ATP + DCMP <=> ADP + DCDP in the cytosol. Cytidylate kinase (dCMP) (EC 2.7.4.25), encoded by SEED_fig_6666666_304701_peg_2205.
- ATP + DCDP <=> ADP + DCTP in the cytosol. Nucleoside-diphosphate kinase (ATP:dCDP) (EC 2.7.4.6), encoded by SEED_fig_6666666_304701_peg_1862 or SEED_fig_6666666_304701_peg_4299.
- DCTP + H+ + H2O => DUTP + Ammonium in the cytosol. DCTP deaminase (EC 3.5.4.13), encoded by SEED_fig_6666666_304701_peg_2897.
- ATP + DUDP <=> ADP + DUTP in the cytosol. Nucleoside-diphosphate kinase (ATP:dUDP) (EC 2.7.4.6), encoded by SEED_fig_6666666_304701_peg_1862 or SEED_fig_6666666_304701_peg_4299.
- DCTP + H2O => DCMP + H+ + Diphosphate in the cytosol. Nucleoside triphosphate pyrophosphorylase (dctp) (EC 3.6.1.65), encoded by SEED_fig_6666666_304701_peg_205 or SEED_fig_6666666_304701_peg_335.
- DCMP + H2O => Deoxycytidine + Phosphate in the cytosol. 5'-nucleotidase (dCMP) (EC 3.1.3.89), encoded by SEED_fig_6666666_304701_peg_2474 or SEED_fig_6666666_304701_peg_645.
- Deoxycytidine + H+ + H2O => Deoxyuridine + Ammonium in the cytosol. Deoxycytidine deaminase (EC 3.5.4.5), encoded by SEED_fig_6666666_304701_peg_591.
- ATP + Deoxyuridine => ADP + DUMP + H+ in the cytosol. Deoxyuridine kinase (ATP:Deoxyuridine) (EC 2.7.1.21), encoded by SEED_fig_6666666_304701_peg_904.
- DUMP + H2O => Deoxyuridine + Phosphate in the cytosol. 5'-nucleotidase (dUMP) (EC 3.1.3.89), encoded by SEED_fig_6666666_304701_peg_2474 or SEED_fig_6666666_304701_peg_645.
- DUMP + 5,10-Methylenetetrahydrofolate => 7,8-Dihydrofolate + DTMP in the cytosol. Thymidylate synthase (EC 2.1.1.45), encoded by SEED_fig_6666666_304701_peg_2559 or SEED_fig_6666666_304701_peg_4197.
- ATP + DTMP <=> ADP + DTDP in the cytosol. DTMP kinase (EC 2.7.4.9), encoded by SEED_fig_6666666_304701_peg_3620.
- ATP + DTDP <=> ADP + DTTP in the cytosol. Nucleoside-diphosphate kinase (ATP:dTDP) (EC 2.7.4.6), encoded by SEED_fig_6666666_304701_peg_1862 or SEED_fig_6666666_304701_peg_4299.
- DTTP + H2O => DTMP + H+ + Diphosphate in the cytosol. Nucleoside triphosphate pyrophosphorylase (dttp) (EC 3.6.1.19), encoded by SEED_fig_6666666_304701_peg_335.
- DTMP + H2O => Phosphate + Thymidine in the cytosol. 5'-nucleotidase (dTMP) (EC 3.1.3.89), encoded by SEED_fig_6666666_304701_peg_2474 or SEED_fig_6666666_304701_peg_645.
- ATP + Thymidine => ADP + DTMP + H+ in the cytosol. Thymidine kinase (ATP:thymidine) (EC 2.7.1.21), encoded by SEED_fig_6666666_304701_peg_904.
- ATP + DUMP <=> ADP + DUDP in the cytosol. Uridylate kinase (dUMP) (EC 2.7.4.9), encoded by SEED_fig_6666666_304701_peg_989.
- CDP + Glutaredoxin (reduced) => DCDP + Glutaredoxin (oxidized) + H2O in the cytosol. Ribonucleoside-diphosphate reductase (CDP) (glutaredoxin), encoded by SEED_fig_6666666_304701_peg_3324 or SEED_fig_6666666_304701_peg_4177 or SEED_fig_6666666_304701_peg_432.
- CTP + H2O => CMP + H+ + Diphosphate in the cytosol. Nucleoside triphosphate pyrophosphorylase (ctp) (EC 3.6.1.8), encoded by SEED_fig_6666666_304701_peg_205 or SEED_fig_6666666_304701_peg_335.
- CTP + Reduced thioredoxin => DCTP + H2O + Oxidized thioredoxin in the cytosol. Ribonucleoside triphosphate reductase  CTP (EC 1.17.4.2), encoded by SEED_fig_6666666_304701_peg_3610.
- CTP + Flavodoxin (reduced) - obsolete => DCTP + H2O + Flavodoxin (oxidized) - obsolete in the cytosol. Ribonucleoside-triphosphate reductase (CTP) (flavodoxin), encoded by SEED_fig_6666666_304701_peg_1765 or SEED_fig_6666666_304701_peg_3654 or (SEED_fig_6666666_304701_peg_1587 and SEED_fig_6666666_304701_peg_1765) or (SEED_fig_6666666_304701_peg_1587 and SEED_fig_6666666_304701_peg_3654).
- CTP + 2 Flavodoxin reduced + 2 H+ => DCTP + 2 Flavodoxin semi oxidized + H2O in the cytosol. Ribonucleoside-triphosphate reductase (CTP) (flavodoxin), encoded by SEED_fig_6666666_304701_peg_1765 or SEED_fig_6666666_304701_peg_3654 or (SEED_fig_6666666_304701_peg_1587 and SEED_fig_6666666_304701_peg_1765) or (SEED_fig_6666666_304701_peg_1587 and SEED_fig_6666666_304701_peg_3654).
- 2 GTP => 2 Diphosphate + Cyclic diguanosine monophosphate in the cytosol. Diguanylate cyclase, encoded by SEED_fig_6666666_304701_peg_1417 or SEED_fig_6666666_304701_peg_1953 or SEED_fig_6666666_304701_peg_2071 or SEED_fig_6666666_304701_peg_2088 or SEED_fig_6666666_304701_peg_2267 or SEED_fig_6666666_304701_peg_2391 or SEED_fig_6666666_304701_peg_2557 or SEED_fig_6666666_304701_peg_272 or SEED_fig_6666666_304701_peg_3185 or SEED_fig_6666666_304701_peg_3592 or SEED_fig_6666666_304701_peg_3696 or SEED_fig_6666666_304701_peg_4097 or SEED_fig_6666666_304701_peg_4112 or SEED_fig_6666666_304701_peg_700 or SEED_fig_6666666_304701_peg_925 or SEED_fig_6666666_304701_peg_926 or SEED_fig_6666666_304701_peg_948.
- GTP + H+ + H2O => Ammonium + XTP in the cytosol. GTP amine hydrolysis (spontaneous), spontaneous (no gene).
- H2O + XTP => H+ + Diphosphate + Xanthosine 5'-phosphate in the cytosol. Nucleoside triphosphate pyrophosphorylase (xtp) (EC 3.6.1.66), encoded by SEED_fig_6666666_304701_peg_2769.
- H2O + Xanthosine 5'-phosphate => Phosphate + Xanthosine in the cytosol. 5'-nucleotidase (XMP) (EC 3.1.3.5), encoded by SEED_fig_6666666_304701_peg_645.
- GTP => 3',5'-Cyclic GMP + Diphosphate in the cytosol. Guanylate cyclase (EC 4.6.1.2), encoded by SEED_fig_6666666_304701_peg_1938.
- 3',5'-Cyclic GMP + H2O => GMP + H+ in the cytosol. 3',5'-cyclic-nucleotide phosphodiesterase (EC 3.1.4.35), encoded by SEED_fig_6666666_304701_peg_3598.
- ATP + GMP <=> ADP + GDP in the cytosol. Guanylate kinase (GMP:ATP) (EC 2.7.4.8), encoded by SEED_fig_6666666_304701_peg_1116.
- GMP + H2O => Guanosine + Phosphate in the cytosol. 5'-nucleotidase (GMP) (EC 3.1.3.5), encoded by SEED_fig_6666666_304701_peg_645.
- ATP + Guanosine => ADP + GMP + H+ in the cytosol. Guanosine kinase (EC 2.7.1.73), no gene assigned.
- H2O + 5-Phosphoguanylyl(3->5)guanosine => 2 GMP + H+ in the cytosol. Linear diguanylate phosphodiesterase, no gene assigned.
- ATP + GDP <=> ADP + GTP in the cytosol. Nucleoside-diphosphate kinase (ATP:GDP) (EC 2.7.4.6), encoded by SEED_fig_6666666_304701_peg_1862 or SEED_fig_6666666_304701_peg_4299.
- ATP + UDP <=> ADP + UTP in the cytosol. Nucleoside-diphosphate kinase (ATP:UDP) (EC 2.7.4.6), encoded by SEED_fig_6666666_304701_peg_1862 or SEED_fig_6666666_304701_peg_4299.
- H2O + UTP => H+ + Diphosphate + UMP in the cytosol. Nucleoside triphosphate pyrophosphorylase (utp) (EC 3.6.1.8), encoded by SEED_fig_6666666_304701_peg_335.
- Reduced thioredoxin + UTP => DUTP + H2O + Oxidized thioredoxin in the cytosol. Ribonucleoside triphosphate reductase  UTP (EC 1.17.4.2), encoded by SEED_fig_6666666_304701_peg_3610.
- UTP + Flavodoxin (reduced) - obsolete => DUTP + H2O + Flavodoxin (oxidized) - obsolete in the cytosol. Ribonucleoside-triphosphate reductase (UTP) (flavodoxin), encoded by SEED_fig_6666666_304701_peg_1765 or SEED_fig_6666666_304701_peg_3654 or (SEED_fig_6666666_304701_peg_1587 and SEED_fig_6666666_304701_peg_1765) or (SEED_fig_6666666_304701_peg_1587 and SEED_fig_6666666_304701_peg_3654).
- 2 Flavodoxin reduced + 2 H+ + UTP => DUTP + 2 Flavodoxin semi oxidized + H2O in the cytosol. Ribonucleoside-triphosphate reductase (UTP) (flavodoxin), encoded by SEED_fig_6666666_304701_peg_1765 or SEED_fig_6666666_304701_peg_3654 or (SEED_fig_6666666_304701_peg_1587 and SEED_fig_6666666_304701_peg_1765) or (SEED_fig_6666666_304701_peg_1587 and SEED_fig_6666666_304701_peg_3654).
- ATP + H+ + Nicotinate D-ribonucleotide <=> Deamino-NAD+ + Diphosphate in the cytosol. Nicotinate-nucleotide adenylyltransferase (EC 2.7.7.18), encoded by SEED_fig_6666666_304701_peg_1967.
- CMP + H2O => Cytidine + Phosphate in the cytosol. 5'-nucleotidase (CMP) (EC 3.1.3.91), encoded by SEED_fig_6666666_304701_peg_645.
- Cytidine + H+ + H2O => Ammonium + Uridine in the cytosol. Cytidine deaminase (EC 3.5.4.5), encoded by SEED_fig_6666666_304701_peg_591.
- Cytidine + GTP => CMP + GDP + H+ in the cytosol. Cytidine kinase (GTP) (EC 2.7.1.48), encoded by SEED_fig_6666666_304701_peg_812.
- AMP + H2O => Adenosine + Phosphate in the cytosol. 5'-nucleotidase (AMP) (EC 3.1.3.5), encoded by SEED_fig_6666666_304701_peg_645.
- Adenosine + H+ + H2O => Inosine + Ammonium in the cytosol. Adenosine deaminase (EC 3.5.4.4), encoded by SEED_fig_6666666_304701_peg_3735 or SEED_fig_6666666_304701_peg_3837.
- Adenosine + ATP => ADP + AMP + H+ in the cytosol. Adenosine kinase (EC 2.7.1.74), encoded by SEED_fig_6666666_304701_peg_1862.
- GTP + H2O => GDP + H+ + Phosphate in the cytosol. Nucleoside-triphosphatase (GTP) (EC 3.6.5.6), encoded by SEED_fig_6666666_304701_peg_4221.
- GTP + H2O => GMP + H+ + Diphosphate in the cytosol. Nucleoside triphosphate pyrophosphorylase (gtp) (EC 3.6.1.8), encoded by SEED_fig_6666666_304701_peg_335 or SEED_fig_6666666_304701_peg_3932.
- ATP + H2O => AMP + H+ + Diphosphate in the cytosol. Nucleoside triphosphate pyrophosphorylase (atp) (EC 3.6.1.8), encoded by SEED_fig_6666666_304701_peg_335.
- GTP + H2O => Guanosine + Inorganic triphosphate in the cytosol. Nucleoside triphosphate tripolyhydrolase, encoded by SEED_fig_6666666_304701_peg_3218.
- ADP + Reduced thioredoxin => DADP + H2O + Oxidized thioredoxin in the cytosol. Ribonucleoside-diphosphate reductase (ADP) (EC 1.17.4.1), encoded by SEED_fig_6666666_304701_peg_1374 or SEED_fig_6666666_304701_peg_3610 or (SEED_fig_6666666_304701_peg_2198 and SEED_fig_6666666_304701_peg_2199) or (SEED_fig_6666666_304701_peg_1374 and SEED_fig_6666666_304701_peg_2198 and SEED_fig_6666666_304701_peg_2199) or (SEED_fig_6666666_304701_peg_1592 and SEED_fig_6666666_304701_peg_2198 and SEED_fig_6666666_304701_peg_2199) or (SEED_fig_6666666_304701_peg_2198 and SEED_fig_6666666_304701_peg_2199 and SEED_fig_6666666_304701_peg_3894).
- ATP + DAMP <=> ADP + DADP in the cytosol. Deoxyadenylate kinase (EC 2.7.4.3), encoded by SEED_fig_6666666_304701_peg_1862 or SEED_fig_6666666_304701_peg_2763.
- ATP + DADP <=> ADP + DATP in the cytosol. Nucleoside-diphosphate kinase (ATP:dADP) (EC 2.7.4.6), encoded by SEED_fig_6666666_304701_peg_1862 or SEED_fig_6666666_304701_peg_4299.
- DATP + H+ + H2O => DITP + Ammonium in the cytosol. DATP amine hydrolysis (spontaneous), spontaneous (no gene).
- DITP + H2O => DIMP + H+ + Diphosphate in the cytosol. Nucleoside triphosphate pyrophosphorylase (ditp) (EC 3.6.1.66), encoded by SEED_fig_6666666_304701_peg_2769.
- DIMP + H2O => Deoxyinosine + Phosphate in the cytosol. 5'-nucleotidase (dIMP), encoded by SEED_fig_6666666_304701_peg_2474 or SEED_fig_6666666_304701_peg_645.
- DATP + H2O => DAMP + H+ + Diphosphate in the cytosol. Nucleoside triphosphate pyrophosphorylase (datp) (EC 3.6.1.19), encoded by SEED_fig_6666666_304701_peg_1516 or SEED_fig_6666666_304701_peg_335.
- DAMP + H2O => Deoxyadenosine + Phosphate in the cytosol. 5'-nucleotidase (dAMP) (EC 3.1.3.89), encoded by SEED_fig_6666666_304701_peg_2474 or SEED_fig_6666666_304701_peg_645.
- Deoxyadenosine + H+ + H2O => Deoxyinosine + Ammonium in the cytosol. Deoxyadenosine deaminase (EC 3.5.4.4), encoded by SEED_fig_6666666_304701_peg_3735 or SEED_fig_6666666_304701_peg_3837.
- ADP + Glutaredoxin (reduced) => DADP + Glutaredoxin (oxidized) + H2O in the cytosol. Ribonucleoside-diphosphate reductase (ADP) (glutaredoxin), encoded by SEED_fig_6666666_304701_peg_3324 or SEED_fig_6666666_304701_peg_4177 or SEED_fig_6666666_304701_peg_432.
- GDP + Reduced thioredoxin => DGDP + H2O + Oxidized thioredoxin in the cytosol. Ribonucleoside-diphosphate reductase (GDP) (EC 1.17.4.1), encoded by SEED_fig_6666666_304701_peg_1374 or SEED_fig_6666666_304701_peg_3610 or (SEED_fig_6666666_304701_peg_2198 and SEED_fig_6666666_304701_peg_2199) or (SEED_fig_6666666_304701_peg_1374 and SEED_fig_6666666_304701_peg_2198 and SEED_fig_6666666_304701_peg_2199) or (SEED_fig_6666666_304701_peg_1592 and SEED_fig_6666666_304701_peg_2198 and SEED_fig_6666666_304701_peg_2199) or (SEED_fig_6666666_304701_peg_2198 and SEED_fig_6666666_304701_peg_2199 and SEED_fig_6666666_304701_peg_3894).
- ATP + DGMP <=> ADP + DGDP in the cytosol. Deoxyguanylate kinase (dGMP:ATP) (EC 2.7.4.8), encoded by SEED_fig_6666666_304701_peg_1116.
- ATP + DGDP <=> ADP + DGTP in the cytosol. Nucleoside-diphosphate kinase (ATP:dGDP) (EC 2.7.4.6), encoded by SEED_fig_6666666_304701_peg_1862 or SEED_fig_6666666_304701_peg_4299.
- DGTP + H2O => DGMP + H+ + Diphosphate in the cytosol. Nucleoside triphosphate pyrophosphorylase (dgtp) (EC 3.6.1.19), encoded by SEED_fig_6666666_304701_peg_335 or SEED_fig_6666666_304701_peg_3932.
- DGMP + H2O => Deoxyguanosine + Phosphate in the cytosol. 5'-nucleotidase (dGMP) (EC 3.1.3.89), encoded by SEED_fig_6666666_304701_peg_2474 or SEED_fig_6666666_304701_peg_645.
- DGTP + H2O => Deoxyguanosine + Inorganic triphosphate in the cytosol. Nucleoside triphosphate tripolyhydrolase (EC 3.1.5.1), encoded by SEED_fig_6666666_304701_peg_2470 or SEED_fig_6666666_304701_peg_3218.
- GDP + Glutaredoxin (reduced) => DGDP + Glutaredoxin (oxidized) + H2O in the cytosol. Ribonucleoside-diphosphate reductase (GDP) (glutaredoxin), encoded by SEED_fig_6666666_304701_peg_3324 or SEED_fig_6666666_304701_peg_4177 or SEED_fig_6666666_304701_peg_432.
- Reduced thioredoxin + UDP => DUDP + H2O + Oxidized thioredoxin in the cytosol. Ribonucleoside-diphosphate reductase (UDP) (EC 1.17.4.1), encoded by SEED_fig_6666666_304701_peg_1374 or SEED_fig_6666666_304701_peg_3610 or (SEED_fig_6666666_304701_peg_2198 and SEED_fig_6666666_304701_peg_2199) or (SEED_fig_6666666_304701_peg_1374 and SEED_fig_6666666_304701_peg_2198 and SEED_fig_6666666_304701_peg_2199) or (SEED_fig_6666666_304701_peg_1592 and SEED_fig_6666666_304701_peg_2198 and SEED_fig_6666666_304701_peg_2199) or (SEED_fig_6666666_304701_peg_2198 and SEED_fig_6666666_304701_peg_2199 and SEED_fig_6666666_304701_peg_3894).
- Glutaredoxin (reduced) + UDP => DUDP + Glutaredoxin (oxidized) + H2O in the cytosol. Ribonucleoside-diphosphate reductase (UDP) (glutaredoxin), encoded by SEED_fig_6666666_304701_peg_3324 or SEED_fig_6666666_304701_peg_4177 or SEED_fig_6666666_304701_peg_432.
- ATP + Reduced thioredoxin => DATP + H2O + Oxidized thioredoxin in the cytosol. Ribonucleoside triphosphate reductase  ATP (EC 1.17.4.2), encoded by SEED_fig_6666666_304701_peg_3610.
- ATP + Flavodoxin (reduced) - obsolete => DATP + H2O + Flavodoxin (oxidized) - obsolete in the cytosol. Ribonucleoside-triphosphate reductase (ATP) (flavodoxin), encoded by SEED_fig_6666666_304701_peg_1765 or SEED_fig_6666666_304701_peg_3654 or (SEED_fig_6666666_304701_peg_1587 and SEED_fig_6666666_304701_peg_1765) or (SEED_fig_6666666_304701_peg_1587 and SEED_fig_6666666_304701_peg_3654).
- ATP + 2 Flavodoxin reduced + 2 H+ => DATP + 2 Flavodoxin semi oxidized + H2O in the cytosol. Ribonucleoside-triphosphate reductase (ATP) (flavodoxin), encoded by SEED_fig_6666666_304701_peg_1765 or SEED_fig_6666666_304701_peg_3654 or (SEED_fig_6666666_304701_peg_1587 and SEED_fig_6666666_304701_peg_1765) or (SEED_fig_6666666_304701_peg_1587 and SEED_fig_6666666_304701_peg_3654).
- GTP + Reduced thioredoxin => DGTP + H2O + Oxidized thioredoxin in the cytosol. Ribonucleoside triphosphate reductase  GTP (EC 1.17.4.2), encoded by SEED_fig_6666666_304701_peg_3610.
- GTP + Flavodoxin (reduced) - obsolete => DGTP + H2O + Flavodoxin (oxidized) - obsolete in the cytosol. Ribonucleoside-triphosphate reductase (GTP) (flavodoxin), encoded by SEED_fig_6666666_304701_peg_1765 or SEED_fig_6666666_304701_peg_3654 or (SEED_fig_6666666_304701_peg_1587 and SEED_fig_6666666_304701_peg_1765) or (SEED_fig_6666666_304701_peg_1587 and SEED_fig_6666666_304701_peg_3654).
- 2 Flavodoxin reduced + GTP + 2 H+ => DGTP + 2 Flavodoxin semi oxidized + H2O in the cytosol. Ribonucleoside-triphosphate reductase (GTP) (flavodoxin), encoded by SEED_fig_6666666_304701_peg_1765 or SEED_fig_6666666_304701_peg_3654 or (SEED_fig_6666666_304701_peg_1587 and SEED_fig_6666666_304701_peg_1765) or (SEED_fig_6666666_304701_peg_1587 and SEED_fig_6666666_304701_peg_3654).

Subsystem: Nucleotide Salvage Pathway